One subsystem of BiGGr 562_46737, a genome-scale metabolic model of Escherichia coli (genome 562.46737): 9 reactions and 12 genes.
The model file names no subsystems; reactions are grouped by the subsystem or pathway that their identifiers have in BiGG, VMH, KEGG or MetaCyc, so a group may be only a fragment of its pathway.

1. methylglyoxal synthase, EC 4.2.3.3
   glycerone phosphate(2-) → methylglyoxal + hydrogenphosphate  (cytosol)
   Genes: BNDDDPBB_03634

2. lactoylglutathione lyase, EC 4.4.1.5
   glutathionate(1-) + methylglyoxal → (R)-S-lactoylglutathionate(1-)  (cytosol)
   Genes: BNDDDPBB_02360

3. hydroxyacylglutathione hydrolase, EC 3.1.2.6
   water + (R)-S-lactoylglutathionate(1-) → glutathionate(1-) + hydron + (R)-lactate  (cytosol)
   Genes: BNDDDPBB_04474

4. aldose reductase (methylglyoxal), EC 1.1.1, 1.1.1.-
   hydron + methylglyoxal + NADPH(4-) → hydroxyacetone + NADP(3-)  (cytosol)
   Genes: BNDDDPBB_00801 or BNDDDPBB_04479 or BNDDDPBB_02227 or BNDDDPBB_00810 or (BNDDDPBB_04351 and BNDDDPBB_04354)

5. L-Lactaldehyde:NADP+ 1-oxidoreductase, EC 1.1.1.283, 1.2.1.49
   hydron + methylglyoxal + NADPH(4-) → (S)-lactaldehyde + NADP(3-)  (cytosol)

6. D-Lactaldehyde:NAD+ 1-oxidoreductase, EC 1.1.1.78, 1.1.1.79
   hydron + methylglyoxal + NADH(2-) → (R)-lactaldehyde + NAD(1-)  (cytosol)
   Genes: BNDDDPBB_05133

7. aldose reductase (methylglyoxal) (nadh)
   hydron + methylglyoxal + NADH(2-) → hydroxyacetone + NAD(1-)  (cytosol)
   Genes: BNDDDPBB_02237

8. glyoxalase III, EC 4.2.1.130
   water + methylglyoxal → hydron + (R)-lactate  (cytosol)
   Genes: BNDDDPBB_02015

9. Aminoacetone:oxygen oxidoreductase(deaminating)(flavin-containing), EC 1.4.3.21, 1.4.3.4, 1.4.3.6
   ammonioacetone + water + dioxygen → hydrogen peroxide + methylglyoxal + ammonium  (cytosol)

Subsystem: Methylglyoxal Metabolism